One subsystem of Path2Models BMID000000141348, a genome-scale metabolic model of Stenotrophomonas maltophilia (strain K279a): 3 reactions and 2 genes.
The model assigns no subsystems; reactions are grouped by the KEGG pathway of their KEGG reaction, so a group may be only a fragment of its pathway. Arrows are two-way because the pipeline did not curate directions.

reaction | equation | compartment | EC | gene rule | PMID
Aldehyde:NAD+ oxidoreductase | H2O + perillyl aldehyde + NAD(+) <=> 2 H(+) + NADH(2-) + perillate | intracellular | 1.2.1.3 | Smlt2132 | -
trans-2-Methyl-5-isopropylhexa-2,5-dienoyl-CoA hydro-lyase | 3-Hydroxy-2,6-dimethyl-5-methylene-heptanoyl-CoA <=> trans-2-Methyl-5-isopropylhexa-2,5-dienoyl-CoA + H2O | intracellular | 4.2.1.17 | Smlt3556 | -
cis-2-Methyl-5-isopropylhexa-2,5-dienoyl-CoA hydro-lyase | 3-Hydroxy-2,6-dimethyl-5-methylene-heptanoyl-CoA <=> cis-2-Methyl-5-isopropylhexa-2,5-dienoyl-CoA + H2O | intracellular | 4.2.1.17 | Smlt3556 | -

Genes: Smlt2132, Smlt3556

Subsystem: Limonene and pinene degradation